One subsystem of SRR9275233.asm1 (Gibbons-Lab/2021_microbiome_course_data), a genome-scale metabolic model of an organism or community that the file does not name: 17 reactions and 21 genes.
The model file names no subsystems; reactions are grouped by the subsystem or pathway that their identifiers have in BiGG, VMH, KEGG or MetaCyc, so a group may be only a fragment of its pathway.

reaction | equation | compartment | EC | gene rule | PMID
AADb | Acetate + ATP <-> Acetyl-adenylate + Diphosphate | cytosol | - | k141_18_26 | -
AADa | Acetyl-adenylate + CoA <-> Acetyl-CoA + AMP | cytosol | - | k141_18_26 | -
Acetaldehyde dehydrogenase (acetylating) | Acetaldehyde + CoA + NAD+ <-> Acetyl-CoA + H+ + NADH | cytosol | 1.2.1.10 | k141_149_23 or k141_18_13 | -
Phosphotransacetylase | Acetyl-CoA + Phosphate <-> Acetyl phosphate + CoA | cytosol | 2.3.1.8 | k141_104_9 or k141_185_60 | -
Acetate kinase | Acetate + ATP <-> Acetyl phosphate + ADP | cytosol | 2.7.2.1, 2.7.2.15 | k141_185_61 or k141_200_14 | -
Succinyl-CoA:acetate CoA transferase | Acetate + Succinyl-CoA <-> Acetyl-CoA + Succinate | cytosol | 2.8.3.18 | k141_235_15 | -
2-alpha-Hydroxyethylthiamine diphosphate lipoamide | Hydroxy ethyl Thiamin diphosphate + Lipoamide <-> S-Acetyldihydrolipoamide + Thiamine diphosphate | cytosol | - | k141_252_2 | -
Acetyl-CoA synthetase | Acetate + ATP + CoA -> Acetyl-CoA + AMP + Diphosphate | cytosol | 6.2.1.1 | k141_18_26 | -
Aldose reductase (acetol) | Acetol cytosol + H+ + NADPH -> (S)-Propane-1,2-diol + NADP+ | cytosol | - | - | -
D-lactate dehydrogenase | D-Lactate + NAD+ <-> H+ + NADH + Pyruvate | cytosol | 1.1.1.28 | k141_228_22 | -
Pyruvate formate lyase | CoA + Pyruvate -> Acetyl-CoA + Formate | cytosol | 2.3.1.54 | k141_123_11 or k141_269_13 or (k141_269_13 and k141_269_14) | -
Pyruvate flavodoxin oxidoreductase | CoA + Flavodoxin (oxidized) - obsolete + H+ + Pyruvate -> Acetyl-CoA + CO2 + Flavodoxin (reduced) - obsolete | cytosol | 1.2.7.-, 1.2.7.1 | k141_207_14 or (k141_190_76 and k141_207_14) | -
Sodium transport out via ABC system | ATP [cytosol] + H2O [cytosol] + Sodium [cytosol] -> ADP [cytosol] + H+ [cytosol] + Sodium [extracellular space] + Phosphate [cytosol] | several | 3.6.3.15, 3.6.3.7 | k141_181_2 or (k141_190_3 and k141_190_4) | -
Oxaloacetate decarboxylase | H+ + Oxaloacetate -> CO2 + Pyruvate | cytosol | 1.1.1.38, 1.1.1.40, 4.1.1.3 | k141_104_9 or k141_214_15 | -
Oxaloacetate decarboxylase sodium pump | H+ [cytosol] + 2 Sodium [cytosol] + Oxaloacetate [cytosol] -> CO2 [cytosol] + 2 Sodium [periplasm] + Pyruvate [cytosol] | several | - | k141_214_15 | -
Alcohol dehydrogenase  reverse rxn  acetaldehyde   ethanol | Acetaldehyde + H+ + NADH <-> Ethanol + NAD+ | cytosol | 1.1.1.1, 1.1.1.71 | k141_18_13 or k141_60_13 or k141_65_1 | -
Alcohol dehydrogenase (ethanol) | Ethanol + NAD+ <-> Acetaldehyde + H+ + NADH | cytosol | 1.1.1.1, 1.1.1.71 | k141_149_23 or k141_18_13 or k141_60_13 or k141_65_1 | -

Genes: k141_18_26, k141_149_23, k141_18_13, k141_185_61, k141_200_14, k141_252_2, k141_60_13, k141_65_1, k141_228_22, k141_181_2, k141_190_3, k141_190_4, k141_104_9, k141_214_15, k141_123_11, k141_269_13, k141_269_14, k141_207_14, k141_190_76, k141_185_60, k141_235_15

Subsystem: Pyruvate metabolism